# Metabolic pathways - Monodelphis domestica (gray short-tailed opossum) (part 4 of 14)
KEGG pathway mdo01100
Organism: Monodelphis domestica (gray short-tailed opossum) (Eukaryotes > Animals > Mammals > Didelphimorphia)
Derived from the reference map by orthology, which does not show that the pathway is active here.

## Pyrimidine ribonucleotide biosynthesis, UMP => UDP/UTP,CDP/CTP (module M00052, complete in this genome)
Step 2: UDP <=> UTP. ATP + UDP <=> ADP + UTP (R00156, EC 2.7.4.6). Catalysed by nucleoside-diphosphate kinase: NME6, NME3, NME2, NME1, NME7, NME4; adenylate/nucleoside-diphosphate kinase: AK9.
Step 3: UTP <=> CTP. ATP + UTP + Ammonia <=> ADP + Orthophosphate + CTP (R00571, EC 6.3.4.2). Catalysed by CTP synthase: CTPS1 (100026303), CTPS2 (100031665). Alternatively: ATP + UTP + L-Glutamine + H2O <=> ADP + Orthophosphate + CTP + L-Glutamate (R00573, EC 6.3.4.2). Catalysed by CTP synthase: CTPS1, CTPS2.
Step 4: CTP <=> CDP. ATP + CDP <=> ADP + CTP (R00570, EC 2.7.4.6). Catalysed by nucleoside-diphosphate kinase: NME6, NME3, NME2, NME1, NME7, NME4; adenylate/nucleoside-diphosphate kinase: AK9.

## C1-unit interconversion, eukaryotes (module M00141, complete in this genome)
Step 1: Tetrahydrofolate <=> 5,10-Methylenetetrahydrofolate. 5,10-Methylenetetrahydrofolate + Glycine + H2O <=> Tetrahydrofolate + L-Serine (R00945, EC 2.1.2.1). Catalysed by glycine hydroxymethyltransferase: SHMT1 (100029356).
Step 2: 5,10-Methylenetetrahydrofolate <=> 5,10-Methenyltetrahydrofolate. 5,10-Methylenetetrahydrofolate + NADP+ <=> 5,10-Methenyltetrahydrofolate + NADPH (R01220, EC 1.5.1.5). Catalysed by methylenetetrahydrofolate dehydrogenase (NADP+) / methenyltetrahydrofolate cyclohydrolase / formyltetrahydrofolate synthetase: MTHFD1 (100027684). Alternatively: 5,10-Methylenetetrahydrofolate + NAD+ <=> 5,10-Methenyltetrahydrofolate + NADH (R01218, EC 1.5.1.15). Catalysed by methylenetetrahydrofolate dehydrogenase(NAD+) / 5,10-methenyltetrahydrofolate cyclohydrolase: MTHFD2L (100023851), MTHFD2 (100024210).
Step 3: 5,10-Methenyltetrahydrofolate <=> 10-Formyltetrahydrofolate. 5,10-Methenyltetrahydrofolate + H2O <=> 10-Formyltetrahydrofolate + H+ (R01655, EC 3.5.4.9). Catalysed by methylenetetrahydrofolate dehydrogenase (NADP+) / methenyltetrahydrofolate cyclohydrolase / formyltetrahydrofolate synthetase: MTHFD1; methylenetetrahydrofolate dehydrogenase(NAD+) / 5,10-methenyltetrahydrofolate cyclohydrolase: MTHFD2L, MTHFD2.
Step 4: 10-Formyltetrahydrofolate <=> Tetrahydrofolate. Tetrahydrofolate + Formate + ATP <=> ADP + Orthophosphate + 10-Formyltetrahydrofolate (R00943, EC 6.3.4.3). Catalysed by methylenetetrahydrofolate dehydrogenase (NADP+) / methenyltetrahydrofolate cyclohydrolase / formyltetrahydrofolate synthetase: MTHFD1; monofunctional C1-tetrahydrofolate synthase, mitochondrial: MTHFD1L (100032106).

## Catecholamine biosynthesis, tyrosine => dopamine => noradrenaline => adrenaline (module M00042, complete in this genome)
Step 1: L-Tyrosine <=> 3,4-Dihydroxy-L-phenylalanine. L-Tyrosine + Oxygen <=> 3,4-Dihydroxy-L-phenylalanine + H2O (R00731, EC 1.14.18.1). Catalysed by tyrosinase: TYR (100010166). Alternatively: Tetrahydrobiopterin + L-Tyrosine + Oxygen <=> 3,4-Dihydroxy-L-phenylalanine + Dihydrobiopterin + H2O (R01815, EC 1.14.16.2). Catalysed by tyrosine 3-monooxygenase: 100021373.
Step 2: 3,4-Dihydroxy-L-phenylalanine <=> Dopamine. 3,4-Dihydroxy-L-phenylalanine <=> Dopamine + CO2 (R02080, EC 4.1.1.28). Catalysed by aromatic-L-amino-acid/L-tryptophan decarboxylase: DDC (100030001).
Step 3: Dopamine <=> L-Noradrenaline. Dopamine + 2 Ascorbate + Oxygen <=> L-Noradrenaline + 2 Monodehydroascorbate + H2O (R02535, EC 1.14.17.1). Catalysed by dopamine beta-monooxygenase: DBH (100018814).
Step 4: L-Noradrenaline <=> L-Adrenaline. S-Adenosyl-L-methionine + L-Noradrenaline <=> S-Adenosyl-L-homocysteine + L-Adrenaline (R02533, EC 2.1.1.28). Catalysed by phenylethanolamine N-methyltransferase: PNMT (100017260).

## Sphingosine biosynthesis (module M00099, complete in this genome)
Step 1: Palmitoyl-CoA <=> 3-Dehydrosphinganine. Palmitoyl-CoA + L-Serine <=> 3-Dehydrosphinganine + CoA + CO2 (R01281, EC 2.3.1.50). Catalysed by serine palmitoyltransferase: SPTLC2 (100022019), SPTLC1 (100027691), SPTLC3 (100031613).
Step 2: 3-Dehydrosphinganine <=> Sphinganine. Sphinganine + NADP+ <=> 3-Dehydrosphinganine + NADPH + H+ (R02978, EC 1.1.1.102). Catalysed by 3-dehydrosphinganine reductase: KDSR (100016602).
Step 3: Sphinganine <=> Dihydroceramide. Acyl-CoA + Sphinganine <=> CoA + Dihydroceramide (R06517, EC 2.3.1.291, 2.3.1.297, 2.3.1.298, 2.3.1.299). Catalysed by sphingoid base N-stearoyltransferase: CERS1 (100016686); sphingoid base N-palmitoyltransferase: CERS6 (100024030); very-long-chain ceramide synthase: CERS2 (100014952), 100025505, 100025643, 100025667, 100025736, 100025782, 100619489, 103092904, 103102488; very-long-chain ceramide synthase / ultra-long-chain ceramide synthase: CERS3 (100020588).
Step 4: Dihydroceramide <=> N-Acylsphingosine. Dihydroceramide + 2 Ferrocytochrome b5 + Oxygen + 2 H+ <=> N-Acylsphingosine + 2 Ferricytochrome b5 + 2 H2O (R06519, EC 1.14.19.17). Catalysed by sphingolipid 4-desaturase/C4-monooxygenase: DEGS1 (100018776), DEGS2 (100022759).
Step 5: N-Acylsphingosine <=> Sphingosine. N-Acylsphingosine + H2O <=> Fatty acid + Sphingosine (R01494, EC 3.5.1.23). Catalysed by alkaline ceramidase: ACER2 (100010255), ACER1 (100025621); acid ceramidase: ASAH1 (100021204); neutral ceramidase: ASAH2 (100022761).

## N-glycan precursor trimming (module M00073, complete in this genome)
Step 1: (Glc)3 (GlcNAc)2 (Man)9 (Asn)1 <=> (Glc)2 (GlcNAc)2 (Man)9 (Asn)1. H2O + G00009 <=> beta-D-Glucose + G00171 (R05979, EC 3.2.1.106). Catalysed by mannosyl-oligosaccharide glucosidase: MOGS (100017334).
Step 2: (Glc)2 (GlcNAc)2 (Man)9 (Asn)1 <=> (Glc)1 (GlcNAc)2 (Man)9 (Asn)1. H2O + G00171 <=> D-Glucose + G00010 (R05980, EC 3.2.1.207). Catalysed by mannosyl-oligosaccharide alpha-1,3-glucosidase: GANAB (100010274).
Step 3: (Glc)1 (GlcNAc)2 (Man)9 (Asn)1 <=> (GlcNAc)2 (Man)9 (Asn)1. H2O + G00010 <=> D-Glucose + G00011 (R05981, EC 3.2.1.207). Catalysed by mannosyl-oligosaccharide alpha-1,3-glucosidase: GANAB.
Step 4: (GlcNAc)2 (Man)9 (Asn)1 <=> (GlcNAc)2 (Man)8 (Asn)1. H2O + G00011 <=> D-Mannose + G10694 (R06722, EC 3.2.1.209). Catalysed by endoplasmic reticulum Man9GlcNAc2 1,2-alpha-mannosidase: MAN1B1 (100022731).
Step 5: (GlcNAc)2 (Man)8 (Asn)1 <=> (GlcNAc)2 (Man)5 (Asn)1. G10694 + 3 H2O <=> G00012 + 3 D-Mannose (R12479, EC 3.2.1.113). Catalysed by mannosyl-oligosaccharide alpha-1,2-mannosidase: MAN1A2 (100010854), MAN1A1 (100023598), MAN1C1 (100617488).

## Molybdenum cofactor biosynthesis, GTP => molybdenum cofactor (module M00880, complete in this genome)
Step 1: GTP <=> (8S)-3',8-Cyclo-7,8-dihydroguanosine 5'-triphosphate. GTP + S-Adenosyl-L-methionine + Reduced acceptor <=> (8S)-3',8-Cyclo-7,8-dihydroguanosine 5'-triphosphate + 5'-Deoxyadenosine + L-Methionine + Acceptor (R09394, EC 4.1.99.22). Catalysed by GTP 3',8-cyclase / cyclic pyranopterin monophosphate synthase: MOCS1 (554185).
Step 2: (8S)-3',8-Cyclo-7,8-dihydroguanosine 5'-triphosphate <=> Precursor Z. (8S)-3',8-Cyclo-7,8-dihydroguanosine 5'-triphosphate + H2O <=> Precursor Z + Diphosphate (R11372, EC 4.6.1.17). Catalysed by GTP 3',8-cyclase / cyclic pyranopterin monophosphate synthase: MOCS1.
Step 3: Precursor Z <=> Molybdopterin. Precursor Z + 2 Thiocarboxy-[sulfur-carrier protein] <=> Molybdopterin + 2 Sulfur-carrier protein (R09395, EC 2.8.1.12). Catalysed by molybdopterin synthase catalytic subunit: MOCS2 (100031513).
Step 4: Molybdopterin <=> Adenylated molybdopterin. ATP + Molybdopterin <=> Diphosphate + Adenylated molybdopterin (R09726, EC 2.7.7.75). Catalysed by gephyrin: GPHN (100022949).
Step 5: Adenylated molybdopterin <=> Molybdoenzyme molybdenum cofactor. Adenylated molybdopterin + Molybdate <=> Molybdoenzyme molybdenum cofactor + AMP + H2O (R09735, EC 2.10.1.1). Catalysed by gephyrin: GPHN.

## Guanine ribonucleotide degradation, GMP => Urate (module M00959, complete in this genome)
Step 1: GMP <=> Guanosine. GMP + H2O <=> Guanosine + Orthophosphate (R01227, EC 3.1.3.5). Catalysed by 5'-nucleotidase: NT5M, NT5C2, NT5DC4, NT5C1A, NT5C, NT5C1B, 100032364; 5'-nucleotidase: NT5E.
Step 2: Guanosine <=> Guanine. Guanosine + Orthophosphate <=> Guanine + alpha-D-Ribose 1-phosphate (R02147, EC 2.4.2.1). Catalysed by purine-nucleoside phosphorylase: 100014324, PNP; purine-nucleoside/S-methyl-5'-thioadenosine phosphorylase / adenosine deaminase: LACC1.
Step 3: Guanine <=> Xanthine. Guanine + H2O <=> Xanthine + Ammonia (R01676, EC 3.5.4.3). Catalysed by guanine deaminase: GDA (100014959).
Step 4: Xanthine <=> Urate. Reaction R02103 (XDH), as in step 7 of module M00958. Alternatively: Reaction R02107 (XDH), as in step 7 of module M00958.

## C21-Steroid hormone biosynthesis, progesterone => cortisol/cortisone (module M00109, complete in this genome)
Step 1: Progesterone <=> 17alpha-Hydroxyprogesterone. Progesterone + [Reduced NADPH---hemoprotein reductase] + Oxygen <=> 17alpha-Hydroxyprogesterone + [Oxidized NADPH---hemoprotein reductase] + H2O (R02211, EC 1.14.14.19). Catalysed by steroid 17alpha-monooxygenase / 17alpha-hydroxyprogesterone deacetylase: CYP17A1.
Step 2: 17alpha-Hydroxyprogesterone <=> 11-Deoxycortisol. 17alpha-Hydroxyprogesterone + [Reduced NADPH---hemoprotein reductase] + Oxygen <=> 11-Deoxycortisol + [Oxidized NADPH---hemoprotein reductase] + H2O (R03326, EC 1.14.14.16). Catalysed by steroid 21-monooxygenase: CYP21A2 (100025565).
Step 3: 11-Deoxycortisol <=> Cortisol. 11-Deoxycortisol + 2 Reduced ferredoxin + Oxygen + 2 H+ <=> Cortisol + 2 Oxidized ferredoxin + H2O (R02843, EC 1.14.15.4). Catalysed by steroid 11beta-monooxygenase: CYP11B2 (100032885).
Step 4: Cortisol <=> Cortisone. Cortisol + NAD+ <=> Cortisone + NADH + H+ (R02834, EC 1.1.1.-). Catalysed by corticosteroid 11-beta-dehydrogenase isozyme 2: HSD11B2 (103100097).

## Thyroid hormone biosynthesis, tyrosine => triiodothyronine/thyroxine (module M00043, complete in this genome)
Step 1: L-Tyrosine <=> 3-Iodo-L-tyrosine. Hydroiodic acid + 3-Iodo-L-tyrosine <=> Iodine + L-Tyrosine (R03539, EC 1.11.1.8). Catalysed by thyroid peroxidase: TPO (100032350).
Step 2: 3-Iodo-L-tyrosine <=> 3,5-Diiodo-L-tyrosine. Hydroiodic acid + 3,5-Diiodo-L-tyrosine <=> 3-Iodo-L-tyrosine + Iodine (R03973, EC 1.11.1.8). Catalysed by thyroid peroxidase: TPO.
Step 3: 3,5-Diiodo-L-tyrosine <=> Triiodothyronine. 3-Iodo-L-tyrosine + 3,5-Diiodo-L-tyrosine + Hydrogen peroxide <=> Triiodothyronine + Dehydroalanine + 2 H2O (R03953, EC 1.11.1.8). Catalysed by thyroid peroxidase: TPO.
Step 4: From the product of step 2: 3,5-Diiodo-L-tyrosine <=> Thyroxine. 2 3,5-Diiodo-L-tyrosine + Hydrogen peroxide <=> Thyroxine + Dehydroalanine + 2 H2O (R03208, EC 1.11.1.8). Catalysed by thyroid peroxidase: TPO.

## Methionine degradation (module M00035, complete in this genome)
Step 1: L-Methionine <=> S-Adenosyl-L-methionine. Reaction R00177 (MAT1A, MAT2A, MAT2B), as in step 1 of module M00034.
Step 2: S-Adenosyl-L-methionine <=> S-Adenosyl-L-homocysteine. S-Adenosyl-L-methionine + DNA cytosine <=> S-Adenosyl-L-homocysteine + 5-Methylcytosine in DNA (R04858, EC 2.1.1.37). Catalysed by DNA (cytosine-5)-methyltransferase 1: 100013445, 100619432, DNMT1 (497245); DNA (cytosine-5)-methyltransferase 3: DNMT3A (100030681), 103093345.
Step 3: S-Adenosyl-L-homocysteine <=> L-Homocysteine. S-Adenosyl-L-homocysteine + H2O <=> Adenosine + L-Homocysteine (R00192, EC 3.13.2.1). Catalysed by adenosylhomocysteinase: 100009805, AHCYL2 (100019820), AHCY (100028450), AHCYL1 (100033080).
Step 4: L-Serine + L-Homocysteine <=> L-Cystathionine. L-Serine + L-Homocysteine <=> L-Cystathionine + H2O (R01290, EC 4.2.1.22). Catalysed by cystathionine beta-synthase: CBS (100024374).

## Adenine ribonucleotide biosynthesis, IMP => ADP,ATP (module M00049, complete in this genome)
Step 1: IMP <=> N6-(1,2-Dicarboxyethyl)-AMP. GTP + IMP + L-Aspartate <=> GDP + Orthophosphate + N6-(1,2-Dicarboxyethyl)-AMP (R01135, EC 6.3.4.4). Catalysed by adenylosuccinate synthase: ADSS1 (100016321), ADSS2 (100027228).
Step 2: N6-(1,2-Dicarboxyethyl)-AMP <=> AMP. N6-(1,2-Dicarboxyethyl)-AMP <=> Fumarate + AMP (R01083, EC 4.3.2.2). Catalysed by adenylosuccinate lyase: ADSL.
Step 3: AMP => ADP. ATP + AMP <=> 2 ADP (R00127, EC 2.7.4.3). Catalysed by adenylate kinase: AK1 (100011946), AK4 (100017433), AK8 (100017521), AK7 (100023866), 100025761, AK2 (100026105), AK5 (103098847); adenylate kinase: AK6 (100015977); adenylate/nucleoside-diphosphate kinase: AK9. Alternatively: Nucleoside triphosphate + AMP <=> NDP + ADP (R00333, EC 2.7.4.10). Catalysed by nucleoside-triphosphate--adenylate kinase: AK3 (100014818).
Step 4: ADP <=> ATP. ATP + NDP <=> ADP + Nucleoside triphosphate (R00331, EC 2.7.4.6). Catalysed by nucleoside-diphosphate kinase: NME6, NME3, NME2, NME1, NME7, NME4; adenylate/nucleoside-diphosphate kinase: AK9.

## Inositol phosphate metabolism, PI=> PIP2 => Ins(1,4,5)P3 => Ins(1,3,4,5)P4 (module M00130, complete in this genome)
Step 1: 1-Phosphatidyl-D-myo-inositol <=> 1-Phosphatidyl-1D-myo-inositol 4-phosphate. ATP + 1-Phosphatidyl-D-myo-inositol <=> ADP + 1-Phosphatidyl-1D-myo-inositol 4-phosphate (R03361, EC 2.7.1.67). Catalysed by phosphatidylinositol 4-kinase A: PI4KA (100027724); phosphatidylinositol 4-kinase type 2: PI4K2B (100013018), PI4K2A (100016252); phosphatidylinositol 4-kinase B: PI4KB (100018085).
Step 2: 1-Phosphatidyl-1D-myo-inositol 4-phosphate <=> 1-Phosphatidyl-D-myo-inositol 4,5-bisphosphate. ATP + 1-Phosphatidyl-1D-myo-inositol 4-phosphate <=> ADP + 1-Phosphatidyl-D-myo-inositol 4,5-bisphosphate (R03469, EC 2.7.1.68). Catalysed by 1-phosphatidylinositol-4-phosphate 5-kinase: PIP5K1C (100010549), PIP5K1A (100017950), PIP5K1B (100021835); phosphatidylinositol-4-phosphate 5-kinase-like protein 1: PIP5KL1 (100012245).
Step 3: 1-Phosphatidyl-D-myo-inositol 4,5-bisphosphate <=> D-myo-Inositol 1,4,5-trisphosphate. 1-Phosphatidyl-D-myo-inositol 4,5-bisphosphate + H2O <=> D-myo-Inositol 1,4,5-trisphosphate + 1,2-Diacyl-sn-glycerol (R03435, EC 3.1.4.11). Catalysed by phosphatidylinositol phospholipase C, gamma-1: PLCG1 (100032696); phosphatidylinositol phospholipase C, delta: PLCD4 (100011291), PLCD3 (100024144); phosphatidylinositol phospholipase C, beta: PLCB3 (100031263), PLCB1 (100031660), PLCB2 (100031869), PLCB4 (100033281); phosphatidylinositol phospholipase C, gamma-2: PLCG2 (100027579); phosphatidylinositol phospholipase C, epsilon: PLCE1 (100023487); phosphatidylinositol phospholipase C, zeta: PLCZ1 (100012056); phosphatidylinositol phospholipase C, eta: PLCH1 (100019654), PLCH2 (100027830).
Step 4: D-myo-Inositol 1,4,5-trisphosphate <=> 1D-myo-Inositol 1,3,4,5-tetrakisphosphate. ATP + D-myo-Inositol 1,4,5-trisphosphate <=> ADP + 1D-myo-Inositol 1,3,4,5-tetrakisphosphate (R03433, EC 2.7.1.127). Catalysed by 1D-myo-inositol-triphosphate 3-kinase: ITPKC (100018241), ITPKB (100026399), ITPKA (100027749).

## Inositol phosphate metabolism, Ins(1,3,4,5)P4 => Ins(1,3,4)P3 => myo-inositol (module M00131, complete in this genome)
Step 1: 1D-myo-Inositol 1,3,4,5-tetrakisphosphate <=> 1D-myo-Inositol 1,3,4-trisphosphate. 1D-myo-Inositol 1,3,4,5-tetrakisphosphate + H2O <=> 1D-myo-Inositol 1,3,4-trisphosphate + Orthophosphate (R03430, EC 3.1.3.56). Catalysed by inositol polyphosphate 5-phosphatase INPP5A: INPP5A (107650382); inositol polyphosphate 5-phosphatase INPP5J/K: INPP5J (100028528), INPP5K (100619651).
Step 2: 1D-myo-Inositol 1,3,4-trisphosphate <=> D-myo-Inositol 3,4-bisphosphate. 1D-myo-Inositol 1,3,4-trisphosphate + H2O <=> D-myo-Inositol 3,4-bisphosphate + Orthophosphate (R03427, EC 3.1.3.57). Catalysed by inositol polyphosphate 1-phosphatase: INPP1 (100028793).
Step 3: D-myo-Inositol 3,4-bisphosphate <=> 1D-myo-Inositol 3-phosphate. D-myo-Inositol 3,4-bisphosphate + H2O <=> 1D-myo-Inositol 3-phosphate + Orthophosphate (R04372, EC 3.1.3.66). Catalysed by inositol polyphosphate-4-phosphatase: INPP4A (100012162), INPP4B (100026918).
Step 4: 1D-myo-Inositol 3-phosphate <=> myo-Inositol. 1D-myo-Inositol 3-phosphate + H2O <=> myo-Inositol + Orthophosphate (R01187, EC 3.1.3.25). Catalysed by myo-inositol-1(or 4)-monophosphatase: IMPA2 (100017886), IMPA1 (100019291).

## Glycosaminoglycan biosynthesis, linkage tetrasaccharide (module M00057, complete in this genome)
Step 1: [Protein]-L-serine <=> (Xyl)1 (Ser)1. UDP-D-xylose + [Protein]-L-serine <=> UDP + G00154 (R05925, EC 2.4.2.26). Catalysed by protein xylosyltransferase: XYLT2 (100012411), XYLT1 (100018495).
Step 2: (Xyl)1 (Ser)1 <=> (Gal)1 (Xyl)1 (Ser)1. UDP-D-galactose + G00154 <=> UDP + G00155 (R05926, EC 2.4.1.133). Catalysed by xylosylprotein 4-beta-galactosyltransferase: B4GALT7 (100027902).
Step 3: (Gal)1 (Xyl)1 (Ser)1 <=> (Gal)2 (Xyl)1 (Ser)1. UDP-D-galactose + G00155 <=> UDP + G00156 (R05927, EC 2.4.1.134). Catalysed by galactosylxylosylprotein 3-beta-galactosyltransferase: B3GALT6 (100024991).
Step 4: (Gal)2 (Xyl)1 (Ser)1 <=> (Gal)2 (GlcA)1 (Xyl)1 (Ser)1. UDP-D-glucuronate + G00156 <=> UDP + G00157 (R05928, EC 2.4.1.135). Catalysed by galactosylgalactosylxylosylprotein 3-beta-glucuronosyltransferase 3: B3GAT3 (100010236).

## Melatonin biosynthesis, animals, tryptophan => serotonin => melatonin (module M00037, complete in this genome)
Step 1: L-Tryptophan <=> 5-Hydroxy-L-tryptophan. Tetrahydrobiopterin + L-Tryptophan + Oxygen <=> 5-Hydroxy-L-tryptophan + Dihydrobiopterin + H2O (R01814, EC 1.14.16.4). Catalysed by tryptophan 5-monooxygenase: TPH2 (100011937), TPH1 (100020009).
Step 2: 5-Hydroxy-L-tryptophan <=> Serotonin. 5-Hydroxy-L-tryptophan <=> Serotonin + CO2 (R02701, EC 4.1.1.28). Catalysed by aromatic-L-amino-acid/L-tryptophan decarboxylase: DDC.
Step 3: Serotonin <=> N-Acetylserotonin. Acetyl-CoA + Serotonin <=> CoA + N-Acetylserotonin (R02911, EC 2.3.1.87). Catalysed by arylalkylamine N-acetyltransferase: AANAT (100026619).
Step 4: N-Acetylserotonin <=> Melatonin. S-Adenosyl-L-methionine + N-Acetylserotonin <=> S-Adenosyl-L-homocysteine + Melatonin (R03130, EC 2.1.1.4). Catalysed by acetylserotonin O-methyltransferase: ASMT (100010602).

## Histidine degradation, histidine => N-formiminoglutamate => glutamate (module M00045, complete in this genome)
Step 1: L-Histidine <=> Urocanate. L-Histidine <=> Urocanate + Ammonia (R01168, EC 4.3.1.3). Catalysed by histidine ammonia-lyase: HAL (100012617).
Step 2: Urocanate <=> 4-Imidazolone-5-propanoate. 4-Imidazolone-5-propanoate <=> Urocanate + H2O (R02914, EC 4.2.1.49). Catalysed by urocanate hydratase: UROC1 (100026411).
Step 3: 4-Imidazolone-5-propanoate <=> N-Formimino-L-glutamate. 4-Imidazolone-5-propanoate + H2O <=> N-Formimino-L-glutamate (R02288, EC 3.5.2.7). Catalysed by imidazolonepropionase: AMDHD1 (100017610).
Step 4: N-Formimino-L-glutamate <=> N-Formyl-L-glutamate. Reaction R02286. No gene is listed for this step.
Step 5: N-Formyl-L-glutamate <=> L-Glutamate. Reaction R00525. No gene is listed for this step.
  Alternative to steps 4-5: N-Formimino-L-glutamate <=> L-Glutamate. 5-Formiminotetrahydrofolate + L-Glutamate <=> Tetrahydrofolate + N-Formimino-L-glutamate (R02287, EC 2.1.2.5). Catalysed by glutamate formiminotransferase / formiminotetrahydrofolate cyclodeaminase: FTCD (100026368).

## Glycine cleavage system (module M00621, complete in this genome)
Step 1: Glycine + Lipoylprotein <=> [Protein]-S8-aminomethyldihydrolipoyllysine + CO2 (R03425, EC 1.4.4.2). Catalysed by glycine cleavage system P protein (glycine dehydrogenase): GLDC (100018555).
Step 2: [Protein]-S8-aminomethyldihydrolipoyllysine + Tetrahydrofolate <=> Dihydrolipoylprotein + 5,10-Methylenetetrahydrofolate + Ammonia (R04125, EC 2.1.2.10). Catalysed by glycine cleavage system T protein (aminomethyltransferase): AMT (100027833).
Step 3: Dihydrolipoylprotein <=> Lipoylprotein. Dihydrolipoylprotein + NAD+ <=> Lipoylprotein + NADH + H+ (R03815, EC 1.8.1.4). Catalysed by dihydrolipoyl dehydrogenase: DLD.
Step 4: From the substrate of step 2: Glycine + Tetrahydrofolate <=> Ammonia + 5,10-Methylenetetrahydrofolate. Glycine + Tetrahydrofolate + NAD+ <=> 5,10-Methylenetetrahydrofolate + Ammonia + CO2 + NADH + H+ (R01221, EC 1.4.1.27). Catalysed by glycine cleavage system P protein (glycine dehydrogenase): GLDC; dihydrolipoyl dehydrogenase: DLD; glycine cleavage system T protein (aminomethyltransferase): AMT.

## Galactose degradation, Leloir pathway, galactose => alpha-D-glucose-1P (module M00632, complete in this genome)
Step 1: D-Galactose <=> alpha-D-Galactose (R10619, EC 5.1.3.3). Catalysed by aldose 1-epimerase: GALM (100010734).
Step 2: alpha-D-Galactose <=> alpha-D-Galactose 1-phosphate. ATP + alpha-D-Galactose <=> ADP + alpha-D-Galactose 1-phosphate (R01092, EC 2.7.1.6). Catalysed by galactokinase: GALK1 (100027229).
Step 3: alpha-D-Galactose 1-phosphate + UDP-glucose <=> UDP-alpha-D-galactose + D-Glucose 1-phosphate. UDP-glucose + alpha-D-Galactose 1-phosphate <=> D-Glucose 1-phosphate + UDP-alpha-D-galactose (R00955, EC 2.7.7.12). Catalysed by UDPglucose--hexose-1-phosphate uridylyltransferase: GALT (100618488).
Step 4: UDP-alpha-D-galactose <=> UDP-glucose. UDP-glucose <=> UDP-alpha-D-galactose (R00291, EC 5.1.3.2). Catalysed by UDP-glucose 4-epimerase: GALE (100010009).

## Sulfoglycolipids biosynthesis, ceramide/1-alkyl-2-acylglycerol => sulfatide/seminolipid (module M00067, complete in this genome)
Step 1: N-Acylsphingosine <=> Galactosylceramide. UDP-alpha-D-galactose + N-Acylsphingosine <=> UDP + Galactosylceramide (R01500, EC 2.4.1.47). Catalysed by ceramide galactosyltransferase: UGT8 (100010696).
Step 2: Galactosylceramide <=> Sulfatide. 3'-Phosphoadenylyl sulfate + Galactosylceramide <=> Adenosine 3',5'-bisphosphate + Sulfatide (R04017, EC 2.8.2.11). Catalysed by galactosylceramide sulfotransferase: GAL3ST1 (100031088), 100618314.
Step 3: New starting compound: 1-Alkyl-2-acylglycerol <=> Galactosyl-1-alkyl-2-acylglycerol. 1-Alkyl-2-acylglycerol + UDP-alpha-D-galactose <=> Galactosyl-1-alkyl-2-acylglycerol + UDP (R10804, EC 2.4.1.47). Catalysed by ceramide galactosyltransferase: UGT8.
Step 4: Galactosyl-1-alkyl-2-acylglycerol <=> Seminolipid. 3'-Phosphoadenylyl sulfate + Galactosyl-1-alkyl-2-acylglycerol <=> Adenosine 3',5'-bisphosphate + Seminolipid (R10805, EC 2.8.2.11). Catalysed by galactosylceramide sulfotransferase: GAL3ST1, 100618314.

## Dermatan sulfate degradation (module M00076, complete in this genome)
Step 1: Dermatan sulfate <=> (GalNAc)2 (GlcA)1 (LIdoA)1 (S)3. Reaction R07820. No gene is listed for this step.
Step 2: (GalNAc)2 (GlcA)1 (LIdoA)1 (S)3 <=> (GalNAc)2 (GlcA)1 (LIdoA)1 (S)2. G13041 + H2O <=> G13042 + Sulfate (R07821, EC 3.1.6.13). Catalysed by iduronate 2-sulfatase: IDS (100025173).
Step 3: (GalNAc)2 (GlcA)1 (LIdoA)1 (S)2 <=> (GalNAc)2 (GlcA)1 (S)2. G13042 + H2O <=> G12336 + L-Iduronic acid (R07822, EC 3.2.1.76). Catalysed by L-iduronidase: IDUA (103095028).
Step 4: (GalNAc)2 (GlcA)1 (S)2 <=> (GalNAc)2 (GlcA)1 (S)1. G12336 + H2O <=> G13043 + Sulfate (R07823, EC 3.1.6.12). Catalysed by arylsulfatase B: ARSB (100032622).
Step 5: (GalNAc)2 (GlcA)1 (S)1 <=> DWA-2. G13043 + H2O <=> DWA-2 + N-Acetylgalactosamine (R07824, EC 3.2.1.35). Catalysed by hyaluronoglucosaminidase: 100016989, HYAL4 (100017029), SPAM1 (100017190), HYAL3 (100028570), HYAL1 (100028614), HYAL2 (100028633), 100031013, HYAL1 (107648899).

## Fatty acid biosynthesis, initiation (module M00082, complete in this genome)
Step 1: Acetyl-CoA <=> Malonyl-CoA. ATP + Acetyl-CoA + HCO3- <=> ADP + Orthophosphate + Malonyl-CoA (R00742, EC 6.4.1.2). Catalysed by acetyl-CoA carboxylase / biotin carboxylase 1: ACACA (100017988).
Step 2: Malonyl-CoA <=> Malonyl-[acyl-carrier protein]. Malonyl-CoA + Acyl-carrier protein <=> CoA + Malonyl-[acyl-carrier protein] (R01626, EC 2.3.1.39, 2.3.1.85). Catalysed by [acyl-carrier-protein] S-malonyltransferase: MCAT (100016042); fatty acid synthase, animal type: FASN.
Step 3: From the substrate of step 1: Acetyl-CoA <=> Acetyl-[acyl-carrier protein]. Acetyl-CoA + Acyl-carrier protein <=> CoA + Acetyl-[acyl-carrier protein] (R01624, EC 2.3.1.85). Catalysed by fatty acid synthase, animal type: FASN.
Step 4: Acetyl-[acyl-carrier protein] + Malonyl-[acyl-carrier protein] <=> Acetoacetyl-[acp]. Reaction R04355 (FASN, OXSM), as in step 1 of module M00083.

## Triacylglycerol biosynthesis (module M00089, complete in this genome)
Step 1: sn-Glycerol 3-phosphate <=> 1-Acyl-sn-glycerol 3-phosphate. sn-Glycerol 3-phosphate + Acyl-CoA <=> 1-Acyl-sn-glycerol 3-phosphate + CoA (R00851, EC 2.3.1.15). Catalysed by glycerol-3-phosphate O-acyltransferase 1/2: GPAM (100021670), GPAT2 (100033193); glycerol-3-phosphate O-acyltransferase 3/4: GPAT3 (100017638), 100029591, GPAT4 (100033016).
Step 2: 1-Acyl-sn-glycerol 3-phosphate <=> Phosphatidate. Phosphatidate + CoA <=> 1-Acyl-sn-glycerol 3-phosphate + Acyl-CoA (R02241, EC 2.3.1.51). Catalysed by lysophosphatidate acyltransferase: AGPAT2 (100019982), AGPAT1 (100025689); lysocardiolipin and lysophospholipid acyltransferase: LCLAT1 (100031432); lysophospholipid acyltransferase 1/2: MBOAT1 (100024841), MBOAT2 (100032120); lysophosphatidic acid acyltransferase / lysophosphatidylinositol acyltransferase: AGPAT3 (100014849), AGPAT4 (100028056); lysophosphatidiate acyltransferase: AGPAT5 (100032605).
Step 3: Phosphatidate <=> 1,2-Diacyl-sn-glycerol. Phosphatidate + H2O <=> 1,2-Diacyl-sn-glycerol + Orthophosphate (R02239, EC 3.1.3.4). Catalysed by phospholipid phosphatase: PLPP2 (100025143), PLPP1 (100031858), PLPP3 (100032239), 103102185; phosphatidate phosphatase LPIN: LPIN2 (100012110), LPIN1 (100024391), LPIN3 (100032678).
Step 4: 1,2-Diacyl-sn-glycerol <=> Triacylglycerol. Triacylglycerol + CoA <=> 1,2-Diacyl-sn-glycerol + Acyl-CoA (R02251, EC 2.3.1.20). Catalysed by diacylglycerol O-acyltransferase 1: DGAT1 (100018271); diacylglycerol O-acyltransferase 2: DGAT2 (100011089); 2-acylglycerol O-acyltransferase 3: MOGAT3 (100017805).

## UDP-GlcNAc biosynthesis, eukaryotes, Fru-6P => UDP-GlcNAc (module M00892, complete in this genome)
Step 1: D-Fructose 6-phosphate <=> D-Glucosamine 6-phosphate. L-Glutamine + D-Fructose 6-phosphate <=> L-Glutamate + D-Glucosamine 6-phosphate (R00768, EC 2.6.1.16). Catalysed by glutamine---fructose-6-phosphate transaminase (isomerizing): GFPT2 (100032060), GFPT1 (100032751).
Step 2: D-Glucosamine 6-phosphate <=> N-Acetyl-D-glucosamine 6-phosphate. Acetyl-CoA + D-Glucosamine 6-phosphate <=> CoA + N-Acetyl-D-glucosamine 6-phosphate (R02058, EC 2.3.1.4). Catalysed by glucosamine-phosphate N-acetyltransferase: GNPNAT1 (100015243).
Step 3: N-Acetyl-D-glucosamine 6-phosphate <=> N-Acetyl-alpha-D-glucosamine 1-phosphate (R08193, EC 5.4.2.3). Catalysed by phosphoacetylglucosamine mutase: PGM3 (100024340).
Step 4: N-Acetyl-alpha-D-glucosamine 1-phosphate <=> UDP-N-acetyl-alpha-D-glucosamine. UTP + N-Acetyl-alpha-D-glucosamine 1-phosphate <=> Diphosphate + UDP-N-acetyl-alpha-D-glucosamine (R00416, EC 2.7.7.23). Catalysed by UDP-N-acetylglucosamine/UDP-N-acetylgalactosamine diphosphorylase: UAP1 (100012351), UAP1L1 (100022709).

## GPI-anchor remodeling (module M00983, complete in this genome)
Step 1: C22970 <=> C22971. C22970 + H2O <=> C22971 + Hexadecanoic acid (R13398, EC 3.-.-.-). Catalysed by GPI inositol-deacylase: PGAP1 (100029599).
Step 2: C22971 <=> C22963. C22971 + H2O <=> C22963 + Ethanolamine phosphate (R13399, EC 3.1.-.-). Catalysed by ethanolamine phosphate phosphodiesterase: MPPE1 (100017848).
Step 3: C22963 <=> C22964. C22963 + H2O <=> C22964 + Unsaturated fatty acid (R13394, EC 3.1.1.-). Catalysed by post-GPI attachment to proteins factor 3: PGAP3 (100017215).
Step 4: C22964 <=> C22965. C22964 + Stearoyl-CoA <=> C22965 + CoA (R13396, EC 2.3.1.-). Catalysed by post-GPI attachment to proteins factor 2: PGAP2 (100013561).

## Serine biosynthesis, glycerate-3P => serine (module M00020, complete in this genome)
Step 1: 3-Phospho-D-glycerate <=> 3-Phosphonooxypyruvate. 3-Phospho-D-glycerate + NAD+ <=> 3-Phosphonooxypyruvate + NADH + H+ (R01513, EC 1.1.1.95). Catalysed by D-3-phosphoglycerate dehydrogenase / 2-oxoglutarate reductase: PHGDH (100012806).
Step 2: 3-Phosphonooxypyruvate <=> O-Phospho-L-serine. O-Phospho-L-serine + 2-Oxoglutarate <=> 3-Phosphonooxypyruvate + L-Glutamate (R04173, EC 2.6.1.52). Catalysed by phosphoserine aminotransferase: PSAT1 (100012719).
Step 3: O-Phospho-L-serine <=> L-Serine. O-Phospho-L-serine + H2O <=> L-Serine + Orthophosphate (R00582, EC 3.1.3.3). Catalysed by phosphoserine phosphatase: PSPH (100010308).

## GABA (gamma-Aminobutyrate) shunt (module M00027, complete in this genome)
Step 1: L-Glutamate <=> 4-Aminobutanoate. L-Glutamate <=> 4-Aminobutanoate + CO2 (R00261, EC 4.1.1.15). Catalysed by glutamate decarboxylase: GAD1 (100017915), GAD2 (100019319), 100024319.
Step 2: 4-Aminobutanoate <=> Succinate semialdehyde. 4-Aminobutanoate + 2-Oxoglutarate <=> Succinate semialdehyde + L-Glutamate (R01648, EC 2.6.1.19). Catalysed by 4-aminobutyrate aminotransferase / (S)-3-amino-2-methylpropionate transaminase: ABAT (100026169).
Step 3: Succinate semialdehyde <=> Succinate. Succinate semialdehyde + NAD+ + H2O <=> Succinate + NADH + H+ (R00713, EC 1.2.1.24). Catalysed by succinate-semialdehyde dehydrogenase: ALDH5A1 (100024272).

## C10-C20 isoprenoid biosynthesis, non-plant eukaryotes (module M00367, complete in this genome)
Step 1: Dimethylallyl diphosphate + Isopentenyl diphosphate <=> Geranyl diphosphate. Dimethylallyl diphosphate + Isopentenyl diphosphate <=> Diphosphate + Geranyl diphosphate (R01658, EC 2.5.1.1). Catalysed by farnesyl diphosphate synthase: FDPS (100021214); geranylgeranyl diphosphate synthase, type III: GGPS1 (100021237).
Step 2: Geranyl diphosphate + Isopentenyl diphosphate <=> trans,trans-Farnesyl diphosphate. Geranyl diphosphate + Isopentenyl diphosphate <=> Diphosphate + trans,trans-Farnesyl diphosphate (R02003, EC 2.5.1.10). Catalysed by farnesyl diphosphate synthase: FDPS; geranylgeranyl diphosphate synthase, type III: GGPS1.
Step 3: trans,trans-Farnesyl diphosphate + Isopentenyl diphosphate <=> Geranylgeranyl diphosphate. trans,trans-Farnesyl diphosphate + Isopentenyl diphosphate <=> Diphosphate + Geranylgeranyl diphosphate (R02061, EC 2.5.1.29). Catalysed by geranylgeranyl diphosphate synthase, type III: GGPS1.

## Inositol phosphate metabolism, Ins(1,3,4)P3 => phytate (module M00132, complete in this genome)
Step 1: 1D-myo-Inositol 1,3,4-trisphosphate <=> 1D-myo-Inositol 1,3,4,6-tetrakisphosphate. ATP + 1D-myo-Inositol 1,3,4-trisphosphate <=> ADP + 1D-myo-Inositol 1,3,4,6-tetrakisphosphate (R03429, EC 2.7.1.159). Catalysed by inositol-1,3,4-trisphosphate 5/6-kinase / inositol-tetrakisphosphate 1-kinase: ITPK1 (100014342).
Step 2: 1D-myo-Inositol 1,3,4,6-tetrakisphosphate <=> 1D-myo-Inositol 1,3,4,5,6-pentakisphosphate. ATP + 1D-myo-Inositol 1,3,4,6-tetrakisphosphate <=> ADP + 1D-myo-Inositol 1,3,4,5,6-pentakisphosphate (R03478, EC 2.7.1.140). Catalysed by inositol-polyphosphate multikinase: IPMK (100024450).
Step 3: 1D-myo-Inositol 1,3,4,5,6-pentakisphosphate <=> Phytic acid. Phytic acid + ADP <=> 1D-myo-Inositol 1,3,4,5,6-pentakisphosphate + ATP (R05202, EC 2.7.1.158). Catalysed by inositol-pentakisphosphate 2-kinase: IPPK (100030309).

## Glycosaminoglycan biosynthesis, chondroitin sulfate backbone (module M00058, complete in this genome)
Step 1: (Gal)2 (GlcA)1 (Xyl)1 (Ser)1 <=> (Gal)2 (GalNAc)1 (GlcA)1 (Xyl)1 (Ser)1. UDP-N-acetyl-D-galactosamine + G00157 <=> UDP + G00158 (R05929, EC 2.4.1.174). Catalysed by chondroitin sulfate N-acetylgalactosaminyltransferase 1/2: CSGALNACT2 (100012272), CSGALNACT1 (100030310).
Step 2: (Gal)2 (GalNAc)1 (GlcA)1 (Xyl)1 (Ser)1 <=> (Gal)2 (GalNAc)1 (GlcA)2 (Xyl)1 (Ser)1. UDP-D-glucuronate + G00158 <=> UDP + G00159 (R05931, EC 2.4.1.226). Catalysed by chondroitin polymerizing factor: CHPF (100010621); chondroitin polymerizing factor 2: CHPF2 (100015571); chondroitin sulfate synthase: CHSY1 (100020781).
